Sphingomonas_sp__Leaf17_SEED_model (roschlec/phdproject): Sphingolipid metabolism
Organism: Sphingomonas sp. Leaf17
3 reactions and 12 genes.
The model file names no subsystems; reactions are grouped by the subsystem or pathway that their identifiers have in BiGG, VMH, KEGG or MetaCyc, so a group may be only a fragment of its pathway.

1. beta-D-Galactosyl-1,4-beta-D-glucosylceramide galactohydrolase, EC 3.2.1.23
   H2O + LacCer <-> Galactose + Glucocerebroside  (cytosol_0)
   Genes: fig|1735683.4.peg.2715 or fig|1735683.4.peg.859 or fig|1735683.4.peg.727 or fig|1735683.4.peg.569 or fig|1735683.4.peg.547 or fig|1735683.4.peg.2520 or fig|1735683.4.peg.1784

2. beta-D-Galactosyl-1,4-beta-D-glucosylceramide galactohydrolase, EC 3.2.1.23
   H2O + LacCer <-> beta D-Galactose + Glucocerebroside  (cytosol_0)
   Genes: fig|1735683.4.peg.2715 or fig|1735683.4.peg.727 or fig|1735683.4.peg.859 or fig|1735683.4.peg.547 or fig|1735683.4.peg.569 or fig|1735683.4.peg.1784 or fig|1735683.4.peg.2520

3. Acylneuraminyl hydrolase, EC 3.2.1.18
   Neu5Ac + Cerebroside <-> H2O + GM4  (cytosol_0)
   Genes: fig|1735683.4.peg.1375 or fig|1735683.4.peg.2018 or fig|1735683.4.peg.528 or fig|1735683.4.peg.2642 or fig|1735683.4.peg.664